Pathway: Carbon metabolism - Pseudomonas agarici
KEGG pathway pagb01200
Organism: Pseudomonas agarici (Prokaryotes > Bacteria > other Gammaproteobacteria > Pseudomonas)
The steps and any description are KEGG's general ones. This genome's genes are matched to them by orthology.
Only part of this genome's gene assignments is listed here.
Class: Pathway map

Carbon metabolism is the most basic aspect of life. This map presents an overall view of central carbon metabolism, where the number of carbons is shown for each compound denoted by a circle, excluding a cofactor (CoA, CoM, THF, or THMPT) that is replaced by an asterisk. The map contains carbon utilization pathways of glycolysis (map00010), pentose phosphate pathway (map00030), and citrate cycle (map00020), and six known carbon fixation pathways (map00710 and map00720) as well as some pathways of methane metabolism (map00680). The six carbon fixation pathways are: (1) reductive pentose phosphate cycle (Calvin cycle) in plants and cyanobacteria that perform oxygenic photosynthesis, (2) reductive citrate cycle in photosynthetic green sulfur bacteria and some chemolithoautotrophs, (3) 3-hydroxypropionate bi-cycle in photosynthetic green nonsulfur bacteria, two variants of 4-hydroxybutyrate pathways in Crenarchaeota called (4) hydroxypropionate-hydroxybutyrate cycle and (5) dicarboxylate-hydroxybutyrate cycle, and (6) reductive acetyl-CoA pathway in methanogenic bacteria.

## Citrate cycle, first carbon oxidation, oxaloacetate => 2-oxoglutarate (module M00010, complete in this genome)
Step 1: Oxaloacetate + Acetyl-CoA <=> Citrate. Citrate + CoA <=> Acetyl-CoA + H2O + Oxaloacetate (R00351, EC 2.3.3.5). Catalysed by 2-methylcitrate synthase: AWM79_23200.
Step 2: Citrate => Isocitrate. Citrate <=> cis-Aconitate + H2O (R01325, EC 4.2.1.3). Catalysed by aconitate hydratase 2 / 2-methylisocitrate dehydratase: AWM79_22225. Then: Isocitrate <=> cis-Aconitate + H2O (R01900, EC 4.2.1.3). Catalysed by aconitate hydratase 2 / 2-methylisocitrate dehydratase: AWM79_22225. Alternatively: Citrate <=> Isocitrate (R01324, EC 4.2.1.3). Catalysed by aconitate hydratase 2 / 2-methylisocitrate dehydratase: AWM79_22225.
Step 3: Isocitrate => 2-Oxoglutarate. Reaction R01899 then R00268 or R00267 or R00709.

## Further reactions
* 3-Hydroxypropionyl-CoA => Propenoyl-CoA. 3-Hydroxypropionyl-CoA <=> Propenoyl-CoA + H2O (R03045, EC 4.2.1.17). Catalysed by 3-hydroxyacyl-CoA dehydrogenase / enoyl-CoA hydratase / 3-hydroxybutyryl-CoA epimerase / enoyl-CoA isomerase: fadB (AWM79_22355).
* Succinate <=> Fumarate. Quinone + Succinate <=> Hydroquinone + Fumarate (R02164, EC 1.3.5.1). Catalysed by succinate dehydrogenase flavoprotein subunit: sdhA (AWM79_17905); succinate dehydrogenase iron-sulfur subunit: sdhB (AWM79_17900).
* Crotonoyl-CoA <=> (S)-3-Hydroxybutanoyl-CoA. (S)-3-Hydroxybutanoyl-CoA <=> Crotonoyl-CoA + H2O (R03026, EC 4.2.1.17). Catalysed by 3-hydroxyacyl-CoA dehydrogenase / enoyl-CoA hydratase / 3-hydroxybutyryl-CoA epimerase / enoyl-CoA isomerase: fadB.
* (S)-3-Hydroxybutanoyl-CoA <=> Acetoacetyl-CoA. (S)-3-Hydroxybutanoyl-CoA + NAD+ <=> Acetoacetyl-CoA + NADH + H+ (R01975, EC 1.1.1.35). Catalysed by 3-hydroxyacyl-CoA dehydrogenase / enoyl-CoA hydratase / 3-hydroxybutyryl-CoA epimerase / enoyl-CoA isomerase: fadB.
* Acetoacetyl-CoA <=> Acetyl-CoA. 2 Acetyl-CoA <=> CoA + Acetoacetyl-CoA (R00238, EC 2.3.1.9). Catalysed by acetyl-CoA C-acetyltransferase: AWM79_05275, AWM79_19135.
* Pyruvate => Phosphoenolpyruvate. ATP + Pyruvate + H2O <=> AMP + Phosphoenolpyruvate + Orthophosphate (R00199, EC 2.7.9.2). Catalysed by pyruvate, water dikinase: AWM79_23180.
* Succinate <=> Succinyl-CoA. ATP + Succinate + CoA <=> ADP + Orthophosphate + Succinyl-CoA (R00405, EC 6.2.1.5). Catalysed by succinyl-CoA synthetase beta subunit: sucC (AWM79_17880).
* 3-Phospho-D-glyceroyl phosphate <=> D-Glyceraldehyde 3-phosphate. D-Glyceraldehyde 3-phosphate + Orthophosphate + NAD+ <=> 3-Phospho-D-glyceroyl phosphate + NADH + H+ (R01061, EC 1.2.1.12). Catalysed by glyceraldehyde 3-phosphate dehydrogenase (phosphorylating): gapA (AWM79_09490), AWM79_22290.
* D-Fructose 1,6-bisphosphate => D-Fructose 6-phosphate. D-Fructose 1,6-bisphosphate + H2O <=> D-Fructose 6-phosphate + Orthophosphate (R00762, EC 3.1.3.11). Catalysed by fructose-1,6-bisphosphatase I: AWM79_15000.
* D-Erythrose 4-phosphate + D-Fructose 6-phosphate <=> Sedoheptulose 7-phosphate + D-Glyceraldehyde 3-phosphate. Sedoheptulose 7-phosphate + D-Glyceraldehyde 3-phosphate <=> D-Erythrose 4-phosphate + D-Fructose 6-phosphate (R08575, EC 2.2.1.2). Catalysed by transaldolase: AWM79_05020.
* 2-Phospho-D-glycerate <=> Phosphoenolpyruvate. 2-Phospho-D-glycerate <=> Phosphoenolpyruvate + H2O (R00658, EC 4.2.1.11). Catalysed by enolase 1/2/3: eno (AWM79_04250).
* Phosphoenolpyruvate => Pyruvate. ATP + Pyruvate <=> ADP + Phosphoenolpyruvate (R00200, EC 2.7.1.40). Catalysed by pyruvate kinase: AWM79_11875.
* Glycine => L-Serine. 5,10-Methylenetetrahydrofolate + Glycine + H2O <=> Tetrahydrofolate + L-Serine (R00945, EC 2.1.2.1). Catalysed by glycine hydroxymethyltransferase: glyA (AWM79_00445), glyA (AWM79_22530).
* Glycine => Ammonia. Glycine + Tetrahydrofolate + NAD+ <=> 5,10-Methylenetetrahydrofolate + Ammonia + CO2 + NADH + H+ (R01221, EC 1.4.1.27). Catalysed by dihydrolipoyl dehydrogenase: AWM79_14615.
* D-Glucono-1,5-lactone 6-phosphate => 6-Phospho-D-gluconate. D-Glucono-1,5-lactone 6-phosphate + H2O <=> 6-Phospho-D-gluconate (R02035, EC 3.1.1.31). Catalysed by 6-phosphogluconolactonase: AWM79_09420; 6-phosphogluconolactonase: AWM79_20595.
* Acetate => Acetyl-CoA. ATP + Acetate + CoA <=> AMP + Diphosphate + Acetyl-CoA (R00235, EC 6.2.1.1). Catalysed by acetyl-CoA synthetase: AWM79_09130, AWM79_18345.
* Dihydrolipoylprotein => Lipoylprotein. Dihydrolipoylprotein + NAD+ <=> Lipoylprotein + NADH + H+ (R03815, EC 1.8.1.4). Catalysed by dihydrolipoyl dehydrogenase: AWM79_14615.
* O-Acetyl-L-serine + Hydrogen sulfide => L-Cysteine. O-Acetyl-L-serine + Hydrogen sulfide <=> L-Cysteine + Acetate (R00897, EC 2.5.1.47). Catalysed by cysteine synthase: AWM79_08840.
* 2-Methyl-trans-aconitate <=> (Z)-But-2-ene-1,2,3-tricarboxylate (R11264, EC 5.3.3.-). Catalysed by 2-methylaconitate isomerase: AWM79_23190.
* (Z)-But-2-ene-1,2,3-tricarboxylate <=> (2S,3R)-3-Hydroxybutane-1,2,3-tricarboxylate. (2S,3R)-3-Hydroxybutane-1,2,3-tricarboxylate <=> (Z)-But-2-ene-1,2,3-tricarboxylate + H2O (R04425, EC 4.2.1.99). Catalysed by aconitate hydratase 2 / 2-methylisocitrate dehydratase: AWM79_22225.
* (S)-Malate <=> Acetyl-CoA + Glyoxylate. (S)-Malate + CoA <=> Acetyl-CoA + H2O + Glyoxylate (R00472, EC 2.3.3.9). Catalysed by malate synthase: AWM79_00520.
* Pyruvate => Acetyl-CoA. Pyruvate + CoA + NAD+ <=> Acetyl-CoA + CO2 + NADH + H+ (R00209, EC 1.2.1.104). Catalysed by pyruvate dehydrogenase E1 component: aceE (AWM79_19900); dihydrolipoyl dehydrogenase: AWM79_14615.
* 2-Oxoglutarate => Succinyl-CoA. 2-Oxoglutarate + CoA + NAD+ <=> Succinyl-CoA + CO2 + NADH + H+ (R08549, EC 1.2.1.105). Catalysed by dihydrolipoyl dehydrogenase: AWM79_14615.
* Links beta-D-Glucose and D-Glucono-1,5-lactone. beta-D-Glucose + NAD+ <=> D-Glucono-1,5-lactone + NADH + H+ (R01520, EC 1.1.1.47). Catalysed by glucose 1-dehydrogenase: AWM79_20220.
* D-Glucono-1,5-lactone => D-Gluconic acid. D-Glucono-1,5-lactone + H2O <=> D-Gluconic acid (R01519, EC 3.1.1.17). Catalysed by gluconolactonase: AWM79_20735.
* Links beta-D-Glucose and D-Glucono-1,5-lactone. beta-D-Glucose + NADP+ <=> D-Glucono-1,5-lactone + NADPH + H+ (R01521, EC 1.1.1.47). Catalysed by glucose 1-dehydrogenase: AWM79_20220.

## Other genes on the map
* prpB (AWM79_23205): methylisocitrate lyase [K03417; EC 4.1.3.30]

## Modules complete in this genome
* Cysteine biosynthesis, serine => cysteine (M00021)
* Citrate cycle, first carbon oxidation, oxaloacetate => 2-oxoglutarate (M00010)
* Citrate cycle, second carbon oxidation, 2-oxoglutarate => oxaloacetate (M00011)
* Glycolysis, core module involving three-carbon compounds (M00002)
* Pentose phosphate pathway, non-oxidative phase, fructose-6P => ribose-5P (M00007)
* Entner-Doudoroff pathway, glucose-6P => glyceraldehyde-3P + pyruvate (M00008)
* Methylcitrate cycle (M00982)
